Biosynthesis of cofactors - Pseudomonas fulva (part 1 of 2)
KEGG pathway pfv01240
Organism: Pseudomonas fulva (Prokaryotes > Bacteria > other Gammaproteobacteria > Pseudomonas)
Projected from a reference pathway through KEGG orthologs, so not all of it need apply to this organism.
Class: Pathway map

## Heme biosynthesis, plants and bacteria, glutamate => heme (module M00121, complete in this genome)
1) L-Glutamate => L-Glutamyl-tRNA(Glu). tRNA(Glu) + L-Glutamate + ATP <=> L-Glutamyl-tRNA(Glu) + Diphosphate + AMP (R05578, EC 6.1.1.17). Catalysed by glutamyl-tRNA synthetase: Psefu_3083.
2) L-Glutamyl-tRNA(Glu) => (S)-4-Amino-5-oxopentanoate. L-Glutamyl-tRNA(Glu) + NADPH + H+ <=> (S)-4-Amino-5-oxopentanoate + tRNA(Glu) + NADP+ (R04109, EC 1.2.1.70). Catalysed by glutamyl-tRNA reductase: Psefu_0925.
3) (S)-4-Amino-5-oxopentanoate => 5-Aminolevulinate. 5-Aminolevulinate <=> (S)-4-Amino-5-oxopentanoate (R02272, EC 5.4.3.8). Catalysed by glutamate-1-semialdehyde 2,1-aminomutase: Psefu_1211, Psefu_2354, Psefu_3449.
4) 5-Aminolevulinate => Porphobilinogen. 2 5-Aminolevulinate <=> Porphobilinogen + 2 H2O (R00036, EC 4.2.1.24). Catalysed by porphobilinogen synthase: Psefu_4202.
5) Porphobilinogen => Hydroxymethylbilane. 4 Porphobilinogen + H2O <=> Hydroxymethylbilane + 4 Ammonia (R00084, EC 2.5.1.61). Catalysed by hydroxymethylbilane synthase: Psefu_0400.
6) Hydroxymethylbilane => Uroporphyrinogen III. Hydroxymethylbilane <=> Uroporphyrinogen III + H2O (R03165, EC 4.2.1.75). Catalysed by uroporphyrinogen-III synthase: Psefu_0401.
7) Uroporphyrinogen III => Coproporphyrinogen III. Uroporphyrinogen III <=> Coproporphyrinogen III + 4 CO2 (R03197, EC 4.1.1.37). Catalysed by uroporphyrinogen decarboxylase: Psefu_0432.
8) Coproporphyrinogen III => Protoporphyrinogen IX. Coproporphyrinogen III + Oxygen <=> Protoporphyrinogen IX + 2 CO2 + 2 H2O (R03220, EC 1.3.3.3). Catalysed by coproporphyrinogen III oxidase: Psefu_0049. Alternatively: Coproporphyrinogen III + 2 S-Adenosyl-L-methionine <=> Protoporphyrinogen IX + 2 CO2 + 2 L-Methionine + 2 5'-Deoxyadenosine (R06895, EC 1.3.98.3). Catalysed by oxygen-independent coproporphyrinogen III oxidase: Psefu_2875.
9) Protoporphyrinogen IX => Protoporphyrin. Protoporphyrinogen IX + 3 Acceptor <=> Protoporphyrin + 3 Reduced acceptor (R12605, EC 1.3.99.-). Catalysed by protoporphyrinogen IX oxidase: Psefu_0615, Psefu_2632.
10) Protoporphyrin => Heme. Protoporphyrin + Fe2+ <=> Heme + 2 H+ (R00310, EC 4.98.1.1). Catalysed by protoporphyrin/coproporphyrin ferrochelatase: Psefu_0940.

## Cobalamin biosynthesis, cobyrinate a,c-diamide => cobalamin (module M00122, complete in this genome)
1) Cob(II)yrinate a,c diamide => Adenosyl cobyrinate a,c diamide. 2 ATP + 2 Cob(II)yrinate a,c diamide + [Reduced NADPH---hemoprotein reductase] <=> 2 Triphosphate + 2 Adenosyl cobyrinate a,c diamide + [Oxidized NADPH---hemoprotein reductase] (R12184, EC 2.5.1.17). Catalysed by cob(I)alamin adenosyltransferase: Psefu_3550; cob(I)alamin adenosyltransferase: Psefu_1874.
2) Adenosyl cobyrinate a,c diamide => Adenosyl cobyrinate hexaamide. Adenosyl cobyrinate a,c diamide + 4 L-Glutamine + 4 ATP + 4 H2O <=> Adenosyl cobyrinate hexaamide + 4 L-Glutamate + 4 Orthophosphate + 4 ADP (R05225, EC 6.3.5.10). Catalysed by adenosylcobyric acid synthase: Psefu_1879.
3) Adenosyl cobyrinate hexaamide => Adenosyl cobinamide. ATP + Adenosyl cobyrinate hexaamide + (R)-1-Aminopropan-2-ol <=> ADP + Orthophosphate + Adenosyl cobinamide (R07302, EC 6.3.1.10). Catalysed by cobalamin biosynthesis protein CobC: Psefu_1878; adenosylcobinamide-phosphate synthase: Psefu_1877.
4) Adenosyl cobinamide => Adenosyl cobinamide phosphate. Adenosyl cobinamide + ATP <=> Adenosyl cobinamide phosphate + ADP (R05221, EC 2.7.1.156). Catalysed by adenosylcobinamide kinase / adenosylcobinamide-phosphate guanylyltransferase: Psefu_1880. Alternatively: Adenosyl cobinamide + GTP <=> Adenosyl cobinamide phosphate + GDP (R06558, EC 2.7.1.156). Catalysed by adenosylcobinamide kinase / adenosylcobinamide-phosphate guanylyltransferase: Psefu_1880.
- Alternative to steps 3-4: Adenosyl cobyrinate hexaamide => Adenosyl cobinamide phosphate. Adenosyl cobyrinate hexaamide + D-1-Aminopropan-2-ol O-phosphate + ATP <=> Adenosyl cobinamide phosphate + ADP + Orthophosphate (R06529, EC 6.3.1.10). Catalysed by cobalamin biosynthesis protein CobC: Psefu_1878; adenosylcobinamide-phosphate synthase: Psefu_1877.
5) Adenosyl cobinamide phosphate => Adenosine-GDP-cobinamide. Adenosyl cobinamide phosphate + GTP <=> Adenosine-GDP-cobinamide + Diphosphate (R05222, EC 2.7.7.62). Catalysed by adenosylcobinamide kinase / adenosylcobinamide-phosphate guanylyltransferase: Psefu_1880.
6) New starting compound: Dimethylbenzimidazole => N1-(5-Phospho-alpha-D-ribosyl)-5,6-dimethylbenzimidazole. Nicotinate D-ribonucleotide + Dimethylbenzimidazole <=> Nicotinate + N1-(5-Phospho-alpha-D-ribosyl)-5,6-dimethylbenzimidazole + H+ (R04148, EC 2.4.2.21). Catalysed by nicotinate-nucleotide--dimethylbenzimidazole phosphoribosyltransferase: Psefu_1881.
7) N1-(5-Phospho-alpha-D-ribosyl)-5,6-dimethylbenzimidazole => alpha-Ribazole. N1-(5-Phospho-alpha-D-ribosyl)-5,6-dimethylbenzimidazole + H2O <=> alpha-Ribazole + Orthophosphate (R04594, EC 3.1.3.73). Catalysed by alpha-ribazole phosphatase: Psefu_1882.
8) Adenosine-GDP-cobinamide + alpha-Ribazole => Cobamide coenzyme. Cobamide coenzyme + GMP <=> Adenosine-GDP-cobinamide + alpha-Ribazole (R05223, EC 2.7.8.26). Catalysed by adenosylcobinamide-GDP ribazoletransferase: Psefu_1883.

## Riboflavin biosynthesis, plants and bacteria, GTP => riboflavin/FMN/FAD (module M00125, complete in this genome)
1) GTP => 2,5-Diamino-6-(5-phospho-D-ribosylamino)pyrimidin-4(3H)-one. GTP + 4 H2O <=> Formate + 2,5-Diamino-6-(5-phospho-D-ribosylamino)pyrimidin-4(3H)-one + 2 Orthophosphate (R00425, EC 3.5.4.25). Catalysed by GTP cyclohydrolase II: Psefu_3777; 3,4-dihydroxy 2-butanone 4-phosphate synthase / GTP cyclohydrolase II: Psefu_0084, Psefu_0688.
2) 2,5-Diamino-6-(5-phospho-D-ribosylamino)pyrimidin-4(3H)-one => 5-Amino-6-(5'-phosphoribosylamino)uracil. 2,5-Diamino-6-(5-phospho-D-ribosylamino)pyrimidin-4(3H)-one + H2O <=> 5-Amino-6-(5'-phosphoribosylamino)uracil + Ammonia (R03459, EC 3.5.4.26). Catalysed by diaminohydroxyphosphoribosylaminopyrimidine deaminase / 5-amino-6-(5-phosphoribosylamino)uracil reductase: Psefu_0685.
3) 5-Amino-6-(5'-phosphoribosylamino)uracil => 5-Amino-6-(5'-phospho-D-ribitylamino)uracil. 5-Amino-6-(5'-phospho-D-ribitylamino)uracil + NADP+ <=> 5-Amino-6-(5'-phosphoribosylamino)uracil + NADPH + H+ (R03458, EC 1.1.1.193). Catalysed by diaminohydroxyphosphoribosylaminopyrimidine deaminase / 5-amino-6-(5-phosphoribosylamino)uracil reductase: Psefu_0685.
4) 5-Amino-6-(5'-phospho-D-ribitylamino)uracil => 5-Amino-6-(1-D-ribitylamino)uracil. 5-Amino-6-(5'-phospho-D-ribitylamino)uracil + H2O <=> 5-Amino-6-(1-D-ribitylamino)uracil + Orthophosphate (R07280, EC 3.1.3.104). Catalysed by FMN hydrolase / 5-amino-6-(5-phospho-D-ribitylamino)uracil phosphatase: Psefu_0378.
5) New starting compound: D-Ribulose 5-phosphate => L-3,4-Dihydroxybutan-2-one 4-phosphate. D-Ribulose 5-phosphate <=> L-3,4-Dihydroxybutan-2-one 4-phosphate + Formate (R07281, EC 4.1.99.12). Catalysed by 3,4-dihydroxy 2-butanone 4-phosphate synthase / GTP cyclohydrolase II: Psefu_0084, Psefu_0688.
6) 5-Amino-6-(1-D-ribitylamino)uracil + L-3,4-Dihydroxybutan-2-one 4-phosphate => 6,7-Dimethyl-8-(D-ribityl)lumazine. 5-Amino-6-(1-D-ribitylamino)uracil + L-3,4-Dihydroxybutan-2-one 4-phosphate <=> 6,7-Dimethyl-8-(D-ribityl)lumazine + 2 H2O + Orthophosphate (R04457, EC 2.5.1.78). Catalysed by 6,7-dimethyl-8-ribityllumazine synthase: Psefu_0686, Psefu_0689.
7) 6,7-Dimethyl-8-(D-ribityl)lumazine => Riboflavin. 2 6,7-Dimethyl-8-(D-ribityl)lumazine <=> Riboflavin + 5-Amino-6-(1-D-ribitylamino)uracil (R00066, EC 2.5.1.9). Catalysed by riboflavin synthase: Psefu_0687.
8) Riboflavin => FMN. ATP + Riboflavin <=> ADP + FMN (R00549, EC 2.7.1.26). Catalysed by riboflavin kinase / FMN adenylyltransferase: Psefu_0738.
9) FMN => FAD. ATP + FMN <=> Diphosphate + FAD (R00161, EC 2.7.7.2). Catalysed by riboflavin kinase / FMN adenylyltransferase: Psefu_0738.

## Ubiquinone biosynthesis, prokaryotes, chorismate (+ polyprenyl-PP) => ubiquinol (module M00117, complete in this genome)
1) Chorismate <=> 4-Hydroxybenzoate. 4-Hydroxybenzoate + Pyruvate <=> Chorismate (R01302, EC 4.1.3.40). Catalysed by chorismate lyase: Psefu_0277.
2) 4-Hydroxybenzoate + all-trans-Polyprenyl diphosphate => 4-Hydroxy-3-polyprenylbenzoate. all-trans-Polyprenyl diphosphate + 4-Hydroxybenzoate <=> 4-Hydroxy-3-polyprenylbenzoate + Diphosphate (R05000, EC 2.5.1.39). Catalysed by 4-hydroxybenzoate polyprenyltransferase: Psefu_0276.
3) 4-Hydroxy-3-polyprenylbenzoate => 2-Polyprenylphenol. 2-Polyprenylphenol + CO2 <=> 4-Hydroxy-3-polyprenylbenzoate (R04985, EC 4.1.1.98). Catalysed by 4-hydroxy-3-polyprenylbenzoate decarboxylase: Psefu_0486; flavin prenyltransferase: Psefu_0750.
4) 2-Polyprenylphenol => 2-Polyprenyl-6-hydroxyphenol. 2-Polyprenylphenol + NADPH + H+ + Oxygen <=> 2-Polyprenyl-6-hydroxyphenol + NADP+ + H2O (R08768, EC 1.14.13.240). Catalysed by 2-polyprenylphenol 6-hydroxylase: Psefu_0498.
5) 2-Polyprenyl-6-hydroxyphenol => 2-Polyprenyl-6-methoxyphenol. 2-Polyprenyl-6-hydroxyphenol + S-Adenosyl-L-methionine <=> 2-Polyprenyl-6-methoxyphenol + S-Adenosyl-L-homocysteine (R08769, EC 2.1.1.222). Catalysed by 2-polyprenyl-6-hydroxyphenyl methylase / 3-demethylubiquinone-9 3-methyltransferase: Psefu_2013.
6) 2-Polyprenyl-6-methoxyphenol => 2-Methoxy-6-all-trans-polyprenyl-1,4-benzoquinol. 2-Polyprenyl-6-methoxyphenol + Oxygen <=> 2-Methoxy-6-all-trans-polyprenyl-1,4-benzoquinol + H2O (R12658, EC 1.14.13.-). Catalysed by 2-octaprenyl-6-methoxyphenol hydroxylase: Psefu_0496.
7) 2-Methoxy-6-all-trans-polyprenyl-1,4-benzoquinol => 5-Methoxy-2-methyl-3-(all-trans-polyprenyl)benzene-1,4-diol. S-Adenosyl-L-methionine + 2-Methoxy-6-all-trans-polyprenyl-1,4-benzoquinol <=> S-Adenosyl-L-homocysteine + 5-Methoxy-2-methyl-3-(all-trans-polyprenyl)benzene-1,4-diol (R09737, EC 2.1.1.201). Catalysed by demethylmenaquinone methyltransferase / 2-methoxy-6-polyprenyl-1,4-benzoquinol methylase: Psefu_4211.
8) 5-Methoxy-2-methyl-3-(all-trans-polyprenyl)benzene-1,4-diol => 3-Demethylubiquinol. 5-Methoxy-2-methyl-3-(all-trans-polyprenyl)benzene-1,4-diol + Reduced acceptor + Oxygen <=> 3-Demethylubiquinol + Acceptor + H2O (R12067, EC 1.14.99.60). Catalysed by 3-demethoxyubiquinol 3-hydroxylase: Psefu_0611.
9) 3-Demethylubiquinol => Ubiquinol. S-Adenosyl-L-methionine + 3-Demethylubiquinol <=> S-Adenosyl-L-homocysteine + Ubiquinol (R12657, EC 2.1.1.64). Catalysed by 2-polyprenyl-6-hydroxyphenyl methylase / 3-demethylubiquinone-9 3-methyltransferase: Psefu_2013.

## Siroheme biosynthesis, glutamyl-tRNA => siroheme (module M00846, complete in this genome)
1) L-Glutamyl-tRNA(Glu) => (S)-4-Amino-5-oxopentanoate. Reaction R04109 (Psefu_0925), as in step 2 of module M00121.
2) (S)-4-Amino-5-oxopentanoate => 5-Aminolevulinate. Reaction R02272 (Psefu_1211, Psefu_2354, Psefu_3449), as in step 3 of module M00121.
3) 5-Aminolevulinate => Porphobilinogen. Reaction R00036 (Psefu_4202), as in step 4 of module M00121.
4) Porphobilinogen => Hydroxymethylbilane. Reaction R00084 (Psefu_0400), as in step 5 of module M00121.
5) Hydroxymethylbilane => Uroporphyrinogen III. Reaction R03165 (Psefu_0401), as in step 6 of module M00121.
6) Uroporphyrinogen III => Precorrin 2. 2 S-Adenosyl-L-methionine + Uroporphyrinogen III <=> 2 S-Adenosyl-L-homocysteine + Precorrin 2 (R03194, EC 2.1.1.107). Catalysed by uroporphyrin-III C-methyltransferase / precorrin-2 dehydrogenase / sirohydrochlorin ferrochelatase: Psefu_2338; uroporphyrin-III C-methyltransferase: Psefu_3355; uroporphyrin-III C-methyltransferase: Psefu_0402.
7) Precorrin 2 => Sirohydrochlorin. Precorrin 2 + NAD+ <=> Sirohydrochlorin + NADH + H+ (R03947, EC 1.3.1.76). Catalysed by uroporphyrin-III C-methyltransferase / precorrin-2 dehydrogenase / sirohydrochlorin ferrochelatase: Psefu_2338.
8) Sirohydrochlorin => Siroheme. Siroheme + 2 H+ <=> Fe2+ + Sirohydrochlorin (R02864, EC 4.99.1.4). Catalysed by uroporphyrin-III C-methyltransferase / precorrin-2 dehydrogenase / sirohydrochlorin ferrochelatase: Psefu_2338.

## Pyridoxal phosphate biosynthesis, erythrose-4P => pyridoxal-P (module M00124, complete in this genome)
1) D-Erythrose 4-phosphate <=> 4-Phospho-D-erythronate. D-Erythrose 4-phosphate + NAD+ + H2O <=> 4-Phospho-D-erythronate + NADH + H+ (R01825, EC 1.2.1.72). Catalysed by D-erythrose 4-phosphate dehydrogenase: Psefu_0345.
2) 4-Phospho-D-erythronate <=> 2-Oxo-3-hydroxy-4-phosphobutanoate. 4-Phospho-D-erythronate + NAD+ <=> 2-Oxo-3-hydroxy-4-phosphobutanoate + NADH + H+ (R04210, EC 1.1.1.290). Catalysed by erythronate-4-phosphate dehydrogenase: Psefu_2844.
3) 2-Oxo-3-hydroxy-4-phosphobutanoate <=> O-Phospho-4-hydroxy-L-threonine. O-Phospho-4-hydroxy-L-threonine + 2-Oxoglutarate <=> 2-Oxo-3-hydroxy-4-phosphobutanoate + L-Glutamate (R05085, EC 2.6.1.52). Catalysed by phosphoserine aminotransferase: Psefu_2017.
4) O-Phospho-4-hydroxy-L-threonine => 2-Amino-3-oxo-4-phosphonooxybutyrate. O-Phospho-4-hydroxy-L-threonine + NAD+ <=> 2-Amino-3-oxo-4-phosphonooxybutyrate + NADH + H+ (R05681, EC 1.1.1.262). Catalysed by 4-hydroxythreonine-4-phosphate dehydrogenase: Psefu_3508, Psefu_3945.
5) 2-Amino-3-oxo-4-phosphonooxybutyrate => 3-Amino-2-oxopropyl phosphate. 2-Amino-3-oxo-4-phosphonooxybutyrate <=> 3-Amino-2-oxopropyl phosphate + CO2 (R07406, EC 1.1.1.262). Catalysed by 4-hydroxythreonine-4-phosphate dehydrogenase: Psefu_3508, Psefu_3945.
6) 3-Amino-2-oxopropyl phosphate => Pyridoxine phosphate. 3-Amino-2-oxopropyl phosphate + 1-Deoxy-D-xylulose 5-phosphate <=> Pyridoxine phosphate + Orthophosphate + 2 H2O (R05838, EC 2.6.99.2). Catalysed by pyridoxine 5-phosphate synthase: Psefu_3232.
7) Pyridoxine phosphate => Pyridoxal phosphate. Pyridoxine phosphate + Oxygen <=> Hydrogen peroxide + Pyridoxal phosphate (R00278, EC 1.4.3.5). Catalysed by pyridoxamine 5'-phosphate oxidase: Psefu_3337.

## Pyrimidine ribonucleotide biosynthesis, UMP => UDP/UTP,CDP/CTP (module M00052, complete in this genome)
1) UMP <=> UDP. ATP + UMP <=> ADP + UDP (R00158, EC 2.7.4.22). Catalysed by uridylate kinase: Psefu_3430.
2) UDP <=> UTP. ATP + UDP <=> ADP + UTP (R00156, EC 2.7.4.6). Catalysed by nucleoside-diphosphate kinase: Psefu_3296.
3) UTP => CTP. ATP + UTP + Ammonia <=> ADP + Orthophosphate + CTP (R00571, EC 6.3.4.2). Catalysed by CTP synthase: Psefu_3414. Alternatively: ATP + UTP + L-Glutamine + H2O <=> ADP + Orthophosphate + CTP + L-Glutamate (R00573, EC 6.3.4.2). Catalysed by CTP synthase: Psefu_3414.
4) CTP <=> CDP. ATP + CDP <=> ADP + CTP (R00570, EC 2.7.4.6). Catalysed by nucleoside-diphosphate kinase: Psefu_3296.

## NAD biosynthesis, aspartate => quinolinate => NAD (module M00115, complete in this genome)
1) L-Aspartate => Iminoaspartate. L-Aspartate + Oxygen <=> Iminoaspartate + Hydrogen peroxide (R00481, EC 1.4.3.16). Catalysed by L-aspartate oxidase: Psefu_3243.
2) Iminoaspartate => Quinolinate. Quinolinate + 2 H2O + Orthophosphate <=> Iminoaspartate + Glycerone phosphate (R04292, EC 2.5.1.72). Catalysed by quinolinate synthase: Psefu_1540.
3) Quinolinate => Nicotinate D-ribonucleotide. Nicotinate D-ribonucleotide + Diphosphate + CO2 <=> Quinolinate + 5-Phospho-alpha-D-ribose 1-diphosphate (R03348, EC 2.4.2.19). Catalysed by nicotinate-nucleotide pyrophosphorylase (carboxylating): Psefu_0599.
4) Nicotinate D-ribonucleotide => Deamino-NAD+. ATP + Nicotinate D-ribonucleotide <=> Diphosphate + Deamino-NAD+ (R03005, EC 2.7.7.18). Catalysed by nicotinate-nucleotide adenylyltransferase: Psefu_3629.
5) Deamino-NAD+ => NAD+. ATP + Deamino-NAD+ + Ammonia <=> AMP + Diphosphate + NAD+ (R00189, EC 6.3.1.5). Catalysed by NAD+ synthase: Psefu_3995.

## Coenzyme A biosynthesis, pantothenate => CoA (module M00120, complete in this genome)
1) Pantothenate => D-4'-Phosphopantothenate. ATP + Pantothenate <=> ADP + D-4'-Phosphopantothenate (R03018, EC 2.7.1.33). Catalysed by type III pantothenate kinase: Psefu_0624.
2) D-4'-Phosphopantothenate => (R)-4'-Phosphopantothenoyl-L-cysteine. CTP + D-4'-Phosphopantothenate + L-Cysteine <=> CMP + Diphosphate + (R)-4'-Phosphopantothenoyl-L-cysteine (R04231, EC 6.3.2.5). Catalysed by phosphopantothenoylcysteine decarboxylase / phosphopantothenate---cysteine ligase: Psefu_4304.
3) (R)-4'-Phosphopantothenoyl-L-cysteine => Pantetheine 4'-phosphate. (R)-4'-Phosphopantothenoyl-L-cysteine <=> Pantetheine 4'-phosphate + CO2 (R03269, EC 4.1.1.36). Catalysed by phosphopantothenoylcysteine decarboxylase / phosphopantothenate---cysteine ligase: Psefu_4304.
4) Pantetheine 4'-phosphate => Dephospho-CoA. ATP + Pantetheine 4'-phosphate <=> Diphosphate + Dephospho-CoA (R03035, EC 2.7.7.3). Catalysed by pantetheine-phosphate adenylyltransferase: Psefu_0170.
5) Dephospho-CoA => CoA. ATP + Dephospho-CoA <=> ADP + CoA (R00130, EC 2.7.1.24). Catalysed by dephospho-CoA kinase: Psefu_3794.

## Biotin biosynthesis, pimeloyl-ACP/CoA => biotin (module M00123, complete in this genome)
1) Pimeloyl-[acyl-carrier protein] => 8-Amino-7-oxononanoate. Pimeloyl-[acyl-carrier protein] + L-Alanine <=> 8-Amino-7-oxononanoate + Acyl-carrier protein + CO2 (R10124, EC 2.3.1.47). Catalysed by 8-amino-7-oxononanoate synthase: Psefu_3847.
2) New starting compound: Pimeloyl-CoA => 8-Amino-7-oxononanoate. Pimeloyl-CoA + L-Alanine <=> 8-Amino-7-oxononanoate + CoA + CO2 (R03210, EC 2.3.1.47). Catalysed by 8-amino-7-oxononanoate synthase: Psefu_3847.
3) 8-Amino-7-oxononanoate => 7,8-Diaminononanoate. S-Adenosyl-L-methionine + 8-Amino-7-oxononanoate <=> S-Adenosyl-4-methylthio-2-oxobutanoate + 7,8-Diaminononanoate (R03231, EC 2.6.1.62). Catalysed by adenosylmethionine---8-amino-7-oxononanoate aminotransferase: Psefu_0331.
4) 7,8-Diaminononanoate => Dethiobiotin. ATP + 7,8-Diaminononanoate + CO2 <=> ADP + Orthophosphate + Dethiobiotin (R03182, EC 6.3.3.3). Catalysed by dethiobiotin synthetase: Psefu_3844.
5) Dethiobiotin => Biotin. Dethiobiotin + Sulfur donor + 2 S-Adenosyl-L-methionine + 2 e- + 2 H+ <=> Biotin + 2 L-Methionine + 2 5'-Deoxyadenosine (R01078, EC 2.8.1.6). Catalysed by biotin synthase: Psefu_3848.

## Molybdenum cofactor biosynthesis, GTP => molybdenum cofactor (module M00880, complete in this genome)
1) GTP => (8S)-3',8-Cyclo-7,8-dihydroguanosine 5'-triphosphate. GTP + S-Adenosyl-L-methionine + Reduced acceptor <=> (8S)-3',8-Cyclo-7,8-dihydroguanosine 5'-triphosphate + 5'-Deoxyadenosine + L-Methionine + Acceptor (R09394, EC 4.1.99.22). Catalysed by GTP 3',8-cyclase: Psefu_2631.
2) (8S)-3',8-Cyclo-7,8-dihydroguanosine 5'-triphosphate => Precursor Z. (8S)-3',8-Cyclo-7,8-dihydroguanosine 5'-triphosphate + H2O <=> Precursor Z + Diphosphate (R11372, EC 4.6.1.17). Catalysed by cyclic pyranopterin monophosphate synthase: Psefu_1034.
3) Precursor Z => Molybdopterin. Precursor Z + 2 Thiocarboxy-[sulfur-carrier protein] <=> Molybdopterin + 2 Sulfur-carrier protein (R09395, EC 2.8.1.12). Catalysed by molybdopterin synthase catalytic subunit: Psefu_1036.
4) Molybdopterin => Adenylated molybdopterin. ATP + Molybdopterin <=> Diphosphate + Adenylated molybdopterin (R09726, EC 2.7.7.75). Catalysed by molybdopterin adenylyltransferase: Psefu_2928.
5) Adenylated molybdopterin => Molybdoenzyme molybdenum cofactor. Adenylated molybdopterin + Molybdate <=> Molybdoenzyme molybdenum cofactor + AMP + H2O (R09735, EC 2.10.1.1). Catalysed by molybdopterin molybdotransferase: Psefu_2927.

## Adenine ribonucleotide biosynthesis, IMP => ADP,ATP (module M00049, complete in this genome)
1) IMP => N6-(1,2-Dicarboxyethyl)-AMP. GTP + IMP + L-Aspartate <=> GDP + Orthophosphate + N6-(1,2-Dicarboxyethyl)-AMP (R01135, EC 6.3.4.4). Catalysed by adenylosuccinate synthase: Psefu_4101.
2) N6-(1,2-Dicarboxyethyl)-AMP => AMP. N6-(1,2-Dicarboxyethyl)-AMP <=> Fumarate + AMP (R01083, EC 4.3.2.2). Catalysed by adenylosuccinate lyase: Psefu_2321.
3) AMP => ADP. ATP + AMP <=> 2 ADP (R00127, EC 2.7.4.3). Catalysed by adenylate kinase: Psefu_1166.
4) ADP => ATP. ATP + NDP <=> ADP + Nucleoside triphosphate (R00331, EC 2.7.4.6). Catalysed by nucleoside-diphosphate kinase: Psefu_3296.

## Lipoic acid biosynthesis, plants and bacteria, octanoyl-ACP => dihydrolipoyl-E2/H (module M00881, complete in this genome)
1) Octanoyl-[acp] => [Lipoyl-carrier protein E2]-N6-octanoyl-L-lysine. Octanoyl-[acp] + Lipoyl-carrier protein E2 <=> [Lipoyl-carrier protein E2]-N6-octanoyl-L-lysine + Acyl-carrier protein (R12427, EC 2.3.1.181). Catalysed by lipoyl(octanoyl) transferase: Psefu_3620.
2) [Lipoyl-carrier protein E2]-N6-octanoyl-L-lysine => Enzyme N6-(dihydrolipoyl)lysine. [Lipoyl-carrier protein E2]-N6-octanoyl-L-lysine + [Fe-S] cluster scaffold protein carrying a [4Fe-4S]2+ cluster + 2 S-Adenosyl-L-methionine + 2 Reduced [2Fe-2S] ferredoxin + 8 H+ <=> Enzyme N6-(dihydrolipoyl)lysine + [Fe-S] cluster scaffold protein + 2 Hydrogen sulfide + 4 Fe2+ + 2 L-Methionine + 2 5'-Deoxyadenosine + 2 Oxidized [2Fe-2S] ferredoxin (R12423, EC 2.8.1.8). Catalysed by lipoyl synthase: Psefu_3619.
3) From the substrate of step 1: Octanoyl-[acp] => [Glycine cleavage system H]-N6-octanoyl-L-lysine. Octanoyl-[acp] + Glycine cleavage system H <=> [Glycine cleavage system H]-N6-octanoyl-L-lysine + Acyl-carrier protein (R12428, EC 2.3.1.181). Catalysed by lipoyl(octanoyl) transferase: Psefu_3620.
4) [Glycine cleavage system H]-N6-octanoyl-L-lysine => Dihydrolipoylprotein. [Glycine cleavage system H]-N6-octanoyl-L-lysine + [Fe-S] cluster scaffold protein carrying a [4Fe-4S]2+ cluster + 2 S-Adenosyl-L-methionine + 2 Reduced [2Fe-2S] ferredoxin + 8 H+ <=> Dihydrolipoylprotein + [Fe-S] cluster scaffold protein + 2 Hydrogen sulfide + 4 Fe2+ + 2 L-Methionine + 2 5'-Deoxyadenosine + 2 Oxidized [2Fe-2S] ferredoxin (R12424, EC 2.8.1.8). Catalysed by lipoyl synthase: Psefu_3619.

## Glutathione biosynthesis, glutamate => glutathione (module M00118, complete in this genome)
1) L-Glutamate => gamma-L-Glutamyl-L-cysteine. ATP + L-Glutamate + L-Cysteine <=> ADP + Orthophosphate + gamma-L-Glutamyl-L-cysteine (R00894, EC 6.3.2.2). Catalysed by glutamate---cysteine ligase: Psefu_4038.
2) gamma-L-Glutamyl-L-cysteine => Glutathione. ATP + gamma-L-Glutamyl-L-cysteine + Glycine <=> ADP + Orthophosphate + Glutathione (R00497, EC 6.3.2.3). Catalysed by glutathione synthase: Psefu_0319.

## Cobalamin biosynthesis, aerobic, uroporphyrinogen III => precorrin 2 => cobyrinate a,c-diamide (module M00925, partly present)
1) Uroporphyrinogen III => Precorrin 2. Reaction R03194 (Psefu_2338, Psefu_3355, Psefu_0402), as in step 6 of module M00846.
2) Precorrin 2 => Precorrin 3A. S-Adenosyl-L-methionine + Precorrin 2 <=> S-Adenosyl-L-homocysteine + Precorrin 3A + H+ (R03948, EC 2.1.1.130). Catalysed by precorrin-2/cobalt-factor-2 C20-methyltransferase: Psefu_0054.
3) Precorrin 3A => Precorrin 3B. Precorrin 3A + Oxygen + NADH + H+ <=> Precorrin 3B + NAD+ + H2O (R05217, EC 1.14.13.83). Catalysed by precorrin-3B synthase: Psefu_0056.
4) Precorrin 3B => Precorrin 4. S-Adenosyl-L-methionine + Precorrin 3B <=> S-Adenosyl-L-homocysteine + Precorrin 4 (R05180, EC 2.1.1.131). Catalysed by cobalt-precorrin 5A hydrolase / cobalt-factor III methyltransferase / precorrin-3B C17-methyltransferase: Psefu_0053.
5) Precorrin 4 => Precorrin 5. S-Adenosyl-L-methionine + Precorrin 4 <=> S-Adenosyl-L-homocysteine + Precorrin 5 (R05181, EC 2.1.1.133). Catalysed by precorrin-4/cobalt-precorrin-4 C11-methyltransferase: Psefu_4442.
6) Precorrin 5 => Precorrin 6X. Precorrin 6X + Acetate + S-Adenosyl-L-homocysteine <=> Precorrin 5 + S-Adenosyl-L-methionine + H2O (R05219, EC 2.1.1.152). Catalysed by precorrin-6A synthase: Psefu_2670.
7) Precorrin 6X => Precorrin 6Y. Precorrin 6Y + NADP+ <=> Precorrin 6X + NADPH + H+ (R05150, EC 1.3.1.54). Catalysed by precorrin-6A/cobalt-precorrin-6A reductase: Psefu_0058.
